Cardiolipin Biosynthesis CL(i-13:0/i-13:0/18:2(9Z,11Z)/i-13:0) (SMP0057213, PW058134)

Organism: Homo sapiens
Category: Disease

Summary:
Cardiolipin (CL) is an important component of the inner mitochondrial membrane where it constitutes about 20% of the total lipid composition. It is essential for the optimal function of numerous enzymes that are involved in mitochondrial energy metabolism. (Wikipedia) Cardiolipin biosynthesis occurs mainly in the mitochondria, but there also exists an alternative synthesis route for CDP-diacylglycerol that takes place in the endoplasmic reticulum. This second route may supplement this pathway. All membrane-localized enzymes are coloured dark green in the image. First, dihydroxyacetone phosphate (or glycerone phosphate) from glycolysis is used by the cytosolic enzyme glycerol-3-phosphate dehydrogenase [NAD(+)] to synthesize sn-glycerol 3-phosphate. Second, the mitochondrial outer membrane enzyme glycerol-3-phosphate acyltransferase esterifies an acyl-group to the sn-1 position of sn-glycerol 3-phosphate to form 1-acyl-sn-glycerol 3-phosphate (lysophosphatidic acid or LPA). Third, the enzyme 1-acyl-sn-glycerol-3-phosphate acyltransferase converts LPA into phosphatidic acid (PA or 1,2-diacyl-sn-glycerol 3-phosphate) by esterifying an acyl-group to the sn-2 position of the glycerol backbone. PA is then transferred to the inner mitochondrial membrane to continue cardiolipin synthesis. Fourth, magnesium-dependent phosphatidate cytidylyltransferase catalyzes the conversion of PA into CDP-diacylglycerol. Fifth, CDP-diacylglycerol--glycerol-3-phosphate 3-phosphatidyltransferase synthesizes phosphatidylglycerophosphate (PGP). Sixth, phosphatidylglycerophosphatase and protein-tyrosine phosphatase dephosphorylates PGP to form phosphatidylglycerol (PG). Last, cardiolipin synthase catalyzes the synthesis of cardiolipin by transferring a phosphatidyl group from a second CDP-diacylglycerol to PG. It requires a divalent metal cation cofactor. Newly synthesized cardiolipins undergo remodeling, a process carried out by the enzyme tafazzin. A mutated tafazzin gene disrupts this post-synthetic remodeling and causes Barth syndrome (BTHS), an X-linked human disease (PMID: 16973164). BTHS patients seem to lack acyl specificity and consequently, many potential cardiolipin species can exist (PMID: 16226238).

Reactions:
1. NADH + Dihydroxyacetone phosphate + Hydrogen Ion => NAD + Glycerol 3-phosphate; catalysed by Glycerol-3-phosphate dehydrogenase [NAD(+)], cytoplasmic (GPD1)
2. Isotridecanoyl-CoA + Glycerol 3-phosphate => Coenzyme A + LPA(i-13:0/0:0); catalysed by Glycerol-3-phosphate acyltransferase 1, mitochondrial (GPAM)
3. LPA(i-13:0/0:0) + Isotridecanoyl-CoA => Coenzyme A + PA(i-13:0/i-13:0); catalysed by 1-acyl-sn-glycerol-3-phosphate acyltransferase epsilon (AGPAT5)
4. Cytidine triphosphate + PA(i-13:0/i-13:0) => CDP-DG(i-13:0/i-13:0) + Pyrophosphate; catalysed by Phosphatidate cytidylyltransferase 2 (CDS2); EC 2.7.7.41
5. CDP-DG(i-13:0/i-13:0) + Glycerol 3-phosphate => Cytidine monophosphate + PGP(i-13:0/i-13:0); catalysed by CDP-diacylglycerol--glycerol-3-phosphate 3-phosphatidyltransferase, mitochondrial (PGS1); EC 2.7.8.5
6. Water + PGP(i-13:0/i-13:0) => Phosphate + PG(i-13:0/i-13:0); catalysed by Phosphatidylglycerophosphatase and protein-tyrosine phosphatase 1 (PTPMT1)
7. CDP-DG(18:2(9Z,11Z)/i-13:0) + PG(i-13:0/i-13:0) => Cytidine monophosphate + CL(i-13:0/i-13:0/18:2(9Z,11Z)/i-13:0); catalysed by Cardiolipin synthase (CRLS1)

Linked pathways:
Glycolysis via Dihydroxyacetone phosphate

Proteins:
Phosphatidate cytidylyltransferase 2 (CDS2, O95674); Cardiolipin synthase (CRLS1, Q9UJA2); CDP-diacylglycerol--glycerol-3-phosphate 3-phosphatidyltransferase, mitochondrial (PGS1, Q32NB8); Glycerol-3-phosphate acyltransferase 1, mitochondrial (GPAM, Q9HCL2); Glycerol-3-phosphate dehydrogenase [NAD(+)], cytoplasmic (GPD1, P21695); Phosphatidylglycerophosphatase and protein-tyrosine phosphatase 1 (PTPMT1, Q8WUK0); 1-acyl-sn-glycerol-3-phosphate acyltransferase epsilon (AGPAT5, Q9NUQ2)

Metabolites:
CDP-DG(18:2(9Z,11Z)/i-13:0); CDP-DG(i-13:0/i-13:0); CL(i-13:0/i-13:0/18:2(9Z,11Z)/i-13:0); Coenzyme A; Cytidine monophosphate; Cytidine triphosphate; Dihydroxyacetone phosphate; Glycerol 3-phosphate; Hydrogen Ion; Isotridecanoyl-CoA; LPA(i-13:0/0:0); NAD; NADH; PA(i-13:0/i-13:0); PG(i-13:0/i-13:0); PGP(i-13:0/i-13:0); Phosphate; Pyrophosphate; Water

References:
PMID 16678169, PMID 21173190, PMID 22409430, PMID 18238778, PMID 16460752, PMID 24549054, PMID 7772607, PMID 14702039, PMID 17974005